One subsystem of 1432_or_mb1_mdr_rdr_dp_mb2_lib_bz_fix (JorgeAEP/JorgeEspejel_MasterThesis), a genome-scale metabolic model of an organism or community that the file does not name: 7 reactions and 12 genes.
The model file names no subsystems; reactions are grouped by the subsystem or pathway that their identifiers have in BiGG, VMH, KEGG or MetaCyc, so a group may be only a fragment of its pathway.

1. 1,3-propanediol dehydrogenase, EC 1.1.1.202
   3-Hydroxypropanal + H+ + NADH <-> 1,3-Propanediol + NAD+  (cytosol)
   Genes: KOCFGI_01860 or KOCFGI_02930

2. Glycerol-3-phosphate dehydrogenase (FAD), EC 1.1.5.3, 1.1.99.5
   FAD + Glycerol 3-phosphate <-> Dihydroxyacetone phosphate + FADH2  (cytosol)
   Genes: KOCFGI_04111

3. Isobutyryl-CoA mutase, EC 5.4.99.13
   Butanoyl-CoA <-> Isobutyryl-CoA  (cytosol)
   Genes: KOCFGI_05756 and KOCFGI_05758

4. Inositol 2-dehydrogenase, EC 1.1.1.18
   Myo-Inositol + NAD+ -> 2-Inosose + H+ + NADH  (cytosol)
   Genes: KOCFGI_02191 or KOCFGI_02709 or KOCFGI_04032 or KOCFGI_04123

5. 3-oxoacid CoA-transferase (Succinyl-CoA: acetoacetate), EC 2.8.3.5
   Acetoacetate + Succinyl-CoA <-> Acetoacetyl-CoA + Succinate  (cytosol)
   Genes: KOCFGI_05949 or KOCFGI_05950 or (KOCFGI_05949 and KOCFGI_05950)

6. Pyruvate,phosphate dikinase., EC 2.7.9.1
   ATP + Phosphate + Pyruvate -> AMP + H+ + Phosphoenolpyruvate + Diphosphate  (cytosol)
   Genes: KOCFGI_00302

7. Vinylacetyl-CoA Delta-isomerase, EC 5.3.3.3
   Vinylacetyl-CoA <-> Crotonoyl-CoA  (cytosol)

Subsystem: Central Metabolism